Citric Acid Cycle in an organism or community that the file does not name
Subsystem of iCT646 (ModelSEED/ModelSEEDDatabase), a genome-scale metabolic model of an organism or community that the file does not name. It holds 12 reactions and 15 genes.

1. atp citrate lyase (ATPCL), EC 2.3.3.8
   CoA + ATP + Citrate -> Phosphate + Acetyl-CoA + ADP + Oxaloacetate  (cytoplasm)

2. citrate synthase (CSm), EC 2.3.3.1
   H2O + Acetyl-CoA + Oxaloacetate -> H+ + CoA + Citrate  (mitochondrion)
   Genes: CTRG_00747

3. Aconitate hydratase (ACONTm), EC 4.2.1.3
   Citrate <-> Isocitrate  (mitochondrion)
   Genes: CTRG_00642 or CTRG_03051

4. Isocitrate dehydrogenase (NAD+) (ICDHxm), EC 1.1.1.41
   NAD+ + Isocitrate -> NADH + CO2 + 2-Oxoglutarate  (mitochondrion)
   Genes: CTRG_01317 and CTRG_03395

5. oxoglutarate dehydrogenase (lipoamide) (AKGDam), EC 1.2.4.2
   H+ + 2-Oxoglutarate + Lipoamide <-> CO2 + S-Succinyldihydrolipoamide  (mitochondrion)
   Genes: (CTRG_04027 and CTRG_03072) or CTRG_03071

6. oxoglutarate dehydrogenase (dihydrolipoamide S-succinyltransferase) (AKGDbm), EC 2.3.1.16
   CoA + S-Succinyldihydrolipoamide -> Dihydrolipoamide + Succinyl-CoA  (mitochondrion)
   Genes: CTRG_03072

7. Succinate--CoA ligase (ADP-forming) (SUCOASm), EC 6.2.1.5
   CoA + ATP + Succinate <-> ADP + Phosphate + Succinyl-CoA  (mitochondrion)
   Genes: CTRG_00671 and CTRG_04465

8. Isocitrate dehydrogenase (NADP+) (ICDHym), EC 1.1.1.42
   Isocitrate + NADP+ -> CO2 + 2-Oxoglutarate + NADPH  (mitochondrion)
   Genes: CTRG_01521

9. isocitrate dehydrogenase (NADP) (ICDHy), EC 1.1.1.42
   NADP+ + Isocitrate -> CO2 + NADPH + 2-Oxoglutarate  (cytoplasm)
   Genes: CTRG_00909

10. Isocitrate dehydrogenase (NADP+) (ICDHyp), EC 1.1.1.42
   Isocitrate + NADP+ -> 2-Oxoglutarate + CO2 + NADPH  (peroxisome)
   Genes: CTRG_00909

11. Itaconate--CoA ligase (ADP-forming), mitochondrial (ITCOALm), EC 6.2.1.5
   CoA + ATP + Itaconate <-> ADP + Phosphate + Itaconyl-CoA  (mitochondrion)
   Genes: CTRG_00671 and CTRG_04465

12. succinate dehydrogenase (ubiquinone-6), mitochondrial (SUCD2_u6m), EC 1.3.5.1
   Ubiquinone-6 + Succinate <-> Ubiquinol-6 + Fumarate  (mitochondrion)
   Genes: (CTRG_00535 and CTRG_03795) or (CTRG_00535 and CTRG_04515)

Genes: CTRG_00642, CTRG_03051, CTRG_04027, CTRG_03072, CTRG_03071, CTRG_00747, CTRG_01317, CTRG_03395, CTRG_00909, CTRG_01521, CTRG_00671, CTRG_04465, CTRG_00535, CTRG_03795, CTRG_04515